Starch and sucrose metabolism in Blautia gnavus ERR2221233
Subsystem of AGORA2 Blautia gnavus ERR2221233, a genome-scale metabolic model of Blautia gnavus ERR2221233, version 2.01. It holds 19 reactions and 20 genes.

1. 1,4-beta-D-Glucan glucohydrolase, EC 3.2.1.21
   cellobiose + H2O => 2 D-glucose  (cytosol)
   Genes: ERR2221233.contigs.RAST.CDS.1864 or ERR2221233.contigs.RAST.CDS.1512 or ERR2221233.contigs.RAST.CDS.973 or ERR2221233.contigs.RAST.CDS.1131 or ERR2221233.contigs.RAST.CDS.2546 or ERR2221233.contigs.RAST.CDS.707 or ERR2221233.contigs.RAST.CDS.1860 or ERR2221233.contigs.RAST.CDS.179

2. beta-glucosidase (methyl-alpha-D-glucoside), EC 3.2.1.21
   H2O + alpha-Methyl-D-glucoside <=> D-glucose + methanol  (cytosol)
   Genes: ERR2221233.contigs.RAST.CDS.1131 or ERR2221233.contigs.RAST.CDS.973 or ERR2221233.contigs.RAST.CDS.2546 or ERR2221233.contigs.RAST.CDS.1512 or ERR2221233.contigs.RAST.CDS.1864 or ERR2221233.contigs.RAST.CDS.1860 or ERR2221233.contigs.RAST.CDS.179 or ERR2221233.contigs.RAST.CDS.707

3. beta-glucosidase, EC 3.2.1.21
   H2O + beta-Methylglucoside <=> D-glucose + methanol  (cytosol)
   Genes: ERR2221233.contigs.RAST.CDS.1860 or ERR2221233.contigs.RAST.CDS.179 or ERR2221233.contigs.RAST.CDS.707 or ERR2221233.contigs.RAST.CDS.1512 or ERR2221233.contigs.RAST.CDS.1864 or ERR2221233.contigs.RAST.CDS.2546 or ERR2221233.contigs.RAST.CDS.1131 or ERR2221233.contigs.RAST.CDS.973

4. Maltodextrin glucosidase (dextrin), EC 3.2.1.20
   Dextrin + 5 H2O => 6 D-glucose  (cytosol)
   Genes: ERR2221233.contigs.RAST.CDS.1217 or ERR2221233.contigs.RAST.CDS.471

5. beta-fructofuranosidase, EC 3.2.1.26
   H2O + Sucrose 6-phosphate => D-Fructose + D-Glucose 6-phosphate  (cytosol)
   Genes: ERR2221233.contigs.RAST.CDS.2471 or ERR2221233.contigs.RAST.CDS.2937 or ERR2221233.contigs.RAST.CDS.1214

6. glycogen synthase (ADPGlc), EC 2.4.1.21
   ADP alpha-D-glucoside(2-) => ADP + Glycogen + H+  (cytosol)
   Genes: ERR2221233.contigs.RAST.CDS.563

7. glycogen phosphorylase
   Glycogen + phosphate => D-Glucose 1-phosphate  (cytosol)
   Genes: ERR2221233.contigs.RAST.CDS.474 or ERR2221233.contigs.RAST.CDS.2431

8. Isomaltose 6-alpha-D-glucanohydrolase, EC 3.2.1.10
   H2O + Isomaltose, Brachiose => 2 D-glucose  (cytosol)
   Genes: ERR2221233.contigs.RAST.CDS.1217 or ERR2221233.contigs.RAST.CDS.471

9. maltose-6-phosphate hydrolase, EC 3.2.1.122
   H2O + Maltose 6-phosphate => D-Glucose 6-phosphate + D-glucose  (cytosol)

10. Amylomaltase (maltotriose), EC 2.4.1.25
   Maltose + maltotriose => D-glucose + Maltotetraose  (cytosol)
   Genes: ERR2221233.contigs.RAST.CDS.473

11. Amylomaltase (maltotetraose), EC 2.4.1.25
   Maltose + Maltotetraose => D-glucose + maltopentaose  (cytosol)
   Genes: ERR2221233.contigs.RAST.CDS.473

12. Amylomaltase (maltopentaose), EC 2.4.1.25
   Maltose + maltopentaose => D-glucose + Maltohexaose  (cytosol)
   Genes: ERR2221233.contigs.RAST.CDS.473

13. Amylomaltase (maltohexaose), EC 2.4.1.25
   Maltose + Maltohexaose => D-glucose + maltoheptaose  (cytosol)
   Genes: ERR2221233.contigs.RAST.CDS.473

14. Maltodextrin glucosidase (maltoheptaose), EC 3.2.1.1
   H2O + maltoheptaose => D-glucose + Maltohexaose  (cytosol)
   Genes: ERR2221233.contigs.RAST.CDS.471 or ERR2221233.contigs.RAST.CDS.1217

15. Maltodextrin glucosidase (maltohexaose), EC 3.2.1.1
   H2O + Maltohexaose => D-glucose + maltopentaose  (cytosol)
   Genes: ERR2221233.contigs.RAST.CDS.471 or ERR2221233.contigs.RAST.CDS.1217

16. Maltodextrin glucosidase (maltopentaose), EC 3.2.1.1
   H2O + maltopentaose => D-glucose + Maltotetraose  (cytosol)
   Genes: ERR2221233.contigs.RAST.CDS.471 or ERR2221233.contigs.RAST.CDS.1217

17. Maltodextrin glucosidase (maltotetraose), EC 3.2.1.1
   H2O + Maltotetraose => D-glucose + maltotriose  (cytosol)
   Genes: ERR2221233.contigs.RAST.CDS.1217 or ERR2221233.contigs.RAST.CDS.471

18. Maltodextrin Glucosidase (Maltotriose), EC 3.2.1.20
   H2O + maltotriose => D-glucose + Maltose  (cytosol)
   Genes: ERR2221233.contigs.RAST.CDS.1217 or ERR2221233.contigs.RAST.CDS.471

19. Alpha-Glucosidase, EC 3.2.1.20
   H2O + Maltose => 2 D-glucose  (cytosol)
   Genes: (ERR2221233.contigs.RAST.CDS.1217 or ERR2221233.contigs.RAST.CDS.471) or (ERR2221233.contigs.RAST.CDS.930 or ERR2221233.contigs.RAST.CDS.934) or ERR2221233.contigs.RAST.CDS.256

Genes: ERR2221233.contigs.RAST.CDS.473, ERR2221233.contigs.RAST.CDS.1864, ERR2221233.contigs.RAST.CDS.1512, ERR2221233.contigs.RAST.CDS.973, ERR2221233.contigs.RAST.CDS.1131, ERR2221233.contigs.RAST.CDS.2546, ERR2221233.contigs.RAST.CDS.707, ERR2221233.contigs.RAST.CDS.1860, ERR2221233.contigs.RAST.CDS.179, ERR2221233.contigs.RAST.CDS.1217, ERR2221233.contigs.RAST.CDS.471, ERR2221233.contigs.RAST.CDS.2471, ERR2221233.contigs.RAST.CDS.2937, ERR2221233.contigs.RAST.CDS.1214, ERR2221233.contigs.RAST.CDS.474, ERR2221233.contigs.RAST.CDS.2431, ERR2221233.contigs.RAST.CDS.563, ERR2221233.contigs.RAST.CDS.930, ERR2221233.contigs.RAST.CDS.934, ERR2221233.contigs.RAST.CDS.256